One subsystem of AGORA2 Erysipelotrichaceae bacterium sp 3 1 53, a genome-scale metabolic model of Erysipelotrichaceae bacterium sp 3 1 53, version 2.01: 11 reactions and 6 genes.

1. dCMP deaminase irreversible
   dCMP + H2O + H+ → dUMP + Ammonium  (cytosol)
   Genes: 658659.3.peg.4355

2. 5-Nucleotidase (dUMP), EC 3.1.3.5, 3.1.3.89
   dUMP + H2O → Deoxyuridine + phosphate  (cytosol)
   Genes: 658659.3.peg.1169
   Rhea 29358; KEGG R02102; MetaNetX MNXR102028

3. DUTP Diphosphatase, EC 3.6.1.-, 3.6.1.23, 3.6.1.9
   dUTP + H2O → dUMP + H+ + Diphosphate  (cytosol)
   Genes: 658659.3.peg.4337
   Rhea 10251; KEGG R02100; MetaNetX MNXR97822

4. 5-Nucleotidase (UMP), EC 3.1.3.5
   H2O + UMP → phosphate + Uridine  (cytosol)
   Genes: 658659.3.peg.1169
   Rhea 29362; KEGG R00963; MetaNetX MNXR102032

5. Pyrimidine-Nucleoside Phosphorylase (Uracil), EC 2.4.2.2, 2.4.2.3
   phosphate + Uridine ⇌ alpha-D-Ribose 1-phosphate + uracil  (cytosol)
   Genes: 658659.3.peg.1340 or 658659.3.peg.2949
   Rhea 24391; KEGG R01876; MetaNetX MNXR103377

6. pyrimidine nucleoside phosphorylase cytosine, EC 2.4.2.2
   cytosine + alpha-D-Ribose 1-phosphate ⇌ Cytidine + phosphate  (cytosol)
   Genes: 658659.3.peg.1340
   MetaNetX MNXR4547

7. Cytidine Deaminase, EC 3.5.4.5
   Cytidine + H2O + H+ → Ammonium + Uridine  (cytosol)
   Genes: 658659.3.peg.1241
   Rhea 16072; KEGG R01878; MetaNetX MNXR97039

8. 5-Nucleotidase (dCMP), EC 3.1.3.5, 3.1.3.89
   dCMP + H2O → Deoxycytidine + phosphate  (cytosol)
   Genes: 658659.3.peg.1169
   Rhea 29366; KEGG R01664; MetaNetX MNXR102033

9. Deoxycytidine Deaminase, EC 3.5.4.5
   Deoxycytidine + H2O + H+ → Deoxyuridine + Ammonium  (cytosol)
   Genes: 658659.3.peg.1241
   Rhea 13436; KEGG R02485; MetaNetX MNXR97207

10. 5-Nucleotidase (CMP), EC 3.1.3.5, 3.1.3.91
   CMP + H2O → Cytidine + phosphate  (cytosol)
   Genes: 658659.3.peg.1169
   Rhea 29370; KEGG R00511; MetaNetX MNXR102034

11. 5-Nucleotidase (dTMP), EC 3.1.3.35, 3.1.3.5, 3.1.3.89
   dTMP + H2O → phosphate + Thymidine  (cytosol)
   Genes: 658659.3.peg.1169
   Rhea 11083; KEGG R01569; MetaNetX MNXR102035

Subsystem: Pyrimidine catabolism